One subsystem of 774.13 (emmamglass/PATHGENN), a genome-scale metabolic model of Bartonella bacilliformis: 12 reactions and 14 genes.
The model file names no subsystems; reactions are grouped by the subsystem or pathway that their identifiers have in BiGG, VMH, KEGG or MetaCyc, so a group may be only a fragment of its pathway.
The model names genes by KEGG entries, such as bbk:BARBAKC583_0023. These are probably homologs, not this organism's own genes.

1. Succinate Thiokinase, EC 6.2.1.5
   CoA + Succinate + ATP <=> Succinyl-CoA + ADP + Phosphate  (cytosol)
   Genes: bbk:BARBAKC583_0023 or bbk:BARBAKC583_0024

2. 2-oxoacid dehydrogenase family protein, EC 2.3.1.61
   Dihydrolipoamide-E + Succinyl-CoA <=> S-Succinyldihydrolipoamide-E + CoA  (cytosol)
   Genes: bbk:BARBAKC583_0026

3. 2-oxoglutarate dehydrogenase E1 component, putative / oxoglutarate decarboxylase, putative / alpha-ketoglutaric dehydrogenase, putative, EC 1.2.4.2
   Enzyme N6-(lipoyl)lysine + 3-Carboxy-1-hydroxypropyl-ThPP <=> TPP + S-Succinyldihydrolipoamide-E  (cytosol)
   Genes: bbk:BARBAKC583_0025

4. 2-Oxoglutarate Dehydrogenase E1 Component, Putative / Oxoglutarate Decarboxylase, Putative / Alpha-Ketoglutaric Dehydrogenase, Putative, EC 1.2.4.2
   2-Oxoglutarate + TPP + H+ => 3-Carboxy-1-hydroxypropyl-ThPP + CO2  (cytosol)
   Genes: bbk:BARBAKC583_0025

5. Malate Dehydrogenase (Nad), EC 1.1.1.299, 1.1.1.37
   L-Malate + NAD <=> Oxaloacetate + NADH + H+  (cytosol)
   Genes: bbk:BARBAKC583_0022

6. Citrate Synthase, EC 2.3.3.1, 2.3.3.16, 2.3.3.3
   H2O + Acetyl-CoA + Oxaloacetate => Citrate + CoA + H+  (cytosol)
   Genes: bbk:BARBAKC583_0599

7. Aconitate Hydratase, EC 4.2.1.3, 4.2.1.4
   Citrate <=> H2O + cis-Aconitate  (cytosol)
   Genes: bbk:BARBAKC583_1282 or hyf:DTO96_101282

8. Aconitate Hydratase, Cytoplasmic, Putative / Citrate Hydro-Lyase/Aconitase, Putative, EC 4.2.1.3
   cis-Aconitate + H2O <=> Isocitrate  (cytosol)
   Genes: bbk:BARBAKC583_1282 or hyf:DTO96_101282

9. Isocitrate:Nadp+ Oxidoreductase, EC 1.1.1.42
   NADP + Isocitrate <=> NADPH + H+ + Oxalosuccinate  (cytosol)
   Genes: bbk:BARBAKC583_0743

10. IDH (ambiguous), EC 1.1.1.42, 4.1.1.-
   Oxalosuccinate + H+ => CO2 + 2-Oxoglutarate  (cytosol)
   Genes: bbk:BARBAKC583_0743

11. Fumarate Hydratase, EC 4.2.1.2
   L-Malate <=> H2O + Fumarate  (cytosol)
   Genes: bbk:BARBAKC583_1174

12. Complex_II, EC 1.3.5.1
   Succinate + Q <=> QH2 + Fumarate  (cytosol)
   Genes: bbk:BARBAKC583_0090 or bbk:BARBAKC583_0089 or bbk:BARBAKC583_0091 or bbk:BARBAKC583_0088

Subsystem: Citrate cycle (TCA cycle)